AGORA2 Staphylococcus aureus M0306: Purine catabolism
Organism: Staphylococcus aureus M0306
10 reactions and 9 genes.

reaction | equation | compartment | EC | gene rule | PMID
5aizc decarboxylase | 5-amino-1-(5-phospho-D-ribosyl)imidazole-4-carboxylate + H+ -> 5-amino-1-(5-phospho-D-ribosyl)imidazole + CO2 | cytosol | 4.1.1.21 | (UGQ_RS09250 and UGQ_RS09245) or UGQ_RS09250 or UGQ_RS09245 | -
adenosine hydrolase | Adenosine + H2O -> Adenine + D-ribose | cytosol | 3.2.2.8 | UGQ_RS05030 | -
Purine-Nucleoside Phosphorylase (Deoxyadenosine) | 2-deoxyadenosine + phosphate <-> 2-Deoxy-D-ribose 1-phosphate + Adenine | cytosol | 2.4.2.1 | UGQ_RS04505 or UGQ_RS14585 | -
Purine-Nucleoside Phosphorylase (Deoxyguanosine) | Deoxyguanosine + phosphate <-> 2-Deoxy-D-ribose 1-phosphate + Guanine | cytosol | 2.4.2.1, 2.4.2.4 | UGQ_RS04505 or UGQ_RS14585 | -
Purine-Nucleoside Phosphorylase (Deoxyinosine) | Deoxyinosine + phosphate <-> 2-Deoxy-D-ribose 1-phosphate + Hypoxanthine | cytosol | 2.4.2.1, 2.4.2.4 | UGQ_RS04505 or UGQ_RS14585 | -
Purine-Nucleoside Phosphorylase (Inosine) | Inosine + phosphate <-> Hypoxanthine + alpha-D-Ribose 1-phosphate | cytosol | 2.4.2.1, 2.4.2.15 | UGQ_RS04505 or UGQ_RS14585 | -
Purine-Nucleoside Phosphorylase (Guanosine) | Guanosine + phosphate <-> Guanine + alpha-D-Ribose 1-phosphate | cytosol | 2.4.2.1, 2.4.2.15 | UGQ_RS04505 or UGQ_RS14585 | -
5-Nucleotidase (IMP) | H2O + IMP -> Inosine + phosphate | cytosol | 3.1.3.5, 3.1.3.99 | UGQ_RS17515 | -
xanthine phosphoribosyltransferase | 5-Phospho-alpha-D-ribose 1-diphosphate + Xanthine -> Diphosphate + Xanthosine 5-phosphate | cytosol | 2.4.2.22, 2.4.2.8 | 1158521.3.328.peg | -
Xanthine phosphoribosyltransferase, reversible | Diphosphate + Xanthosine 5-phosphate <-> 5-Phospho-alpha-D-ribose 1-diphosphate + Xanthine | cytosol | 2.4.2.22, 2.4.2.8 | UGQ_RS06215 or UGQ_RS05725 | -

Genes: UGQ_RS09250, UGQ_RS09245, UGQ_RS05030, UGQ_RS17515, UGQ_RS04505, UGQ_RS14585, 1158521.3.328.peg, UGQ_RS06215, UGQ_RS05725